Retinol metabolism in Chlamydomonas reinhardtii
Subsystem of Model Exported from COBRA Toolbox (arendma/COMMIT), a genome-scale metabolic model of Chlamydomonas reinhardtii. It holds 16 reactions and 15 genes.

reaction | equation | compartment | EC | gene rule | PMID
beta-carotene 15,15'-monooxygenase | beta-Carotene + O2 -> 2 all-trans-Retinal | chloroplast | 1.13.11.63, 1.14.99.36 | Cre02.g073900.t1.1 | -
11-cis-retinol:NAD oxidoreductase | NAD+ + 11-cis-Retinol <-> H+ + NADH + 11-cis-Retinal | eyespot | 1.1.1.315 | - | -
11-cis-retinol: NADP oxidoreductase | NADP+ + 11-cis-Retinol <-> H+ + NADPH + 11-cis-Retinal | eyespot | 1.1.1.- | - | -
rhodopsin retinyltransferase (spontaneous) | 2 H+ + 11-cis-Retinal -> H2O + Rhodopsin | eyespot | - | Cre01.g002500.t1.2 or Cre14.g611300.t1.1 or Cre02.g074150.t1.1 or Cre02.g074150.t2.1 or Cre02.g085257.t1.2 or Cre11.g467678.t1.1 | -
rhodopsin photoisomerase (spontaneous, light-requiring) | 1.6 photon (451 to 526 nm, blue/green) + Rhodopsin -> Bathorhodopsin | eyespot | - | Cre01.g002500.t1.2 or Cre14.g611300.t1.1 or Cre02.g074150.t1.1 or Cre02.g074150.t2.1 or Cre02.g085257.t1.2 or Cre11.g467678.t1.1 | -
bathorhodopsin isomerase (spontaneous) | Bathorhodopsin -> Lumirhodopsin | eyespot | - | Cre01.g002500.t1.2 or Cre14.g611300.t1.1 or Cre02.g074150.t1.1 or Cre02.g074150.t2.1 or Cre02.g085257.t1.2 or Cre11.g467678.t1.1 | -
lumirhodopsin isomerase (spontaneous) | Lumirhodopsin -> Metarhodopsin | eyespot | - | Cre01.g002500.t1.2 or Cre14.g611300.t1.1 or Cre02.g074150.t1.1 or Cre02.g074150.t2.1 or Cre02.g085257.t1.2 or Cre11.g467678.t1.1 | -
metarhodopsin hydrolase (spontaneous) | H2O + Metarhodopsin -> 2 H+ + all-trans-Retinal | eyespot | - | Cre01.g002500.t1.2 or Cre14.g611300.t1.1 or Cre02.g074150.t1.1 or Cre02.g074150.t2.1 or Cre02.g085257.t1.2 or Cre11.g467678.t1.1 | -
retinol:NAD oxidoreductase | H+ + NADH + all-trans-Retinal <-> NAD+ + all-trans-Retinol | eyespot | 1.1.1.1, 1.1.1.105 | - | -
retinol: NADP oxidoreductase | H+ + NADPH + all-trans-Retinal <-> NADP+ + all-trans-Retinol | eyespot | 1.1.1.-, 1.1.1.300 | - | -
acetyl-CoA:retinol O-acyltransferase | Acetyl-CoA + all-trans-Retinol -> CoA + all-trans-Retinyl acetate | eyespot | - | Cre01.g045903.t1.1 or Cre12.g557750.t1.1 or Cre03.g205050.t1.2 or Cre09.g386912.t1.1 or Cre06.g299050.t1.2 | -
all-trans-retinyl ester isomerohydrolase (acetate-utilizing) | H2O + all-trans-Retinyl acetate -> Acetate + H+ + 11-cis-Retinol | eyespot | - | Cre02.g073900.t1.1 | -
palmitoyl-CoA:retinol O-acyltransferase (cis-retinol) | Palmitoyl-CoA (n-C16:0CoA) + 11-cis-Retinol -> CoA + 11-cis-Retinyl palmitate | eyespot | 2.3.1.76 | Cre01.g045903.t1.1 or Cre12.g557750.t1.1 or Cre03.g205050.t1.2 or Cre09.g386912.t1.1 or Cre06.g299050.t1.2 | -
retinol saturase | H+ + NADPH + all-trans-Retinol -> all-trans-13,14-Dihydroretinol + NADP+ | eyespot | - | Cre16.g674950.t1.2 or Cre16.g651923.t1.2 or Cre09.g407200.t1.2 | -
palmitoyl-CoA:retinol O-acyltransferase (trans-retinol) | Palmitoyl-CoA (n-C16:0CoA) + all-trans-Retinol -> CoA + all-trans-Retinyl palmitate | eyespot | 2.3.1.76 | Cre01.g045903.t1.1 or Cre12.g557750.t1.1 or Cre03.g205050.t1.2 or Cre09.g386912.t1.1 or Cre06.g299050.t1.2 | -
all-trans-retinyl ester isomerohydrolase (palmitate-utilizing) | H2O + all-trans-Retinyl palmitate -> H+ + Hexadecanoate (n-C16:0) + 11-cis-Retinol | eyespot | - | Cre02.g073900.t1.1 | -

Genes: Cre01.g002500.t1.2, Cre14.g611300.t1.1, Cre02.g074150.t1.1, Cre02.g074150.t2.1, Cre02.g085257.t1.2, Cre11.g467678.t1.1, Cre02.g073900.t1.1, Cre01.g045903.t1.1, Cre12.g557750.t1.1, Cre03.g205050.t1.2, Cre09.g386912.t1.1, Cre06.g299050.t1.2, Cre16.g674950.t1.2, Cre16.g651923.t1.2, Cre09.g407200.t1.2